One subsystem of AGORA2 Vallitalea sp S15, a genome-scale metabolic model of Vallitalea sp S15, version 2.01: 57 reactions and 43 genes.

1. 2,3-Cyclic UMP 3-nucleotidohydrolase, EC 3.1.4.16
   2,3-cyclic UMP(1-) + Water -> 3-UMP(2-) + proton  (cytosol)
   Genes: C1Y58_RS06255

2. 2,3-Cyclic CMP 3-nucleotidohydrolase, EC 3.1.4.16
   2,3-Cyclic CMP + Water -> 3-cmp + proton  (cytosol)
   Genes: C1Y58_RS06255

3. 2,3-Cyclic AMP 3-nucleotidohydrolase, EC 3.1.4.16
   2,3-Cyclic AMP + Water -> 3-AMP(2-) + proton  (cytosol)
   Genes: C1Y58_RS06255

4. 2,3-Cyclic GMP 3-nucleotidohydrolase, EC 3.1.4.16
   2,3-Cyclic GMP + Water -> 3-GMP + proton  (cytosol)
   Genes: C1Y58_RS06255

5. Adenylate Kinase, EC 2.7.4.3
   AMP + ATP <-> 2 ADP  (cytosol)
   Genes: C1Y58_RS14950

6. Adenylate Cyclase, EC 4.6.1.1
   ATP -> 3,5-cyclic AMP(1-) + Diphosphate  (cytosol)
   Genes: C1Y58_RS14550 or C1Y58_RS14550

7. ADPribose Diphosphatase, EC 3.6.1.13
   ADPribose + Water -> AMP + 2 proton + alpha-D-Ribose 5-phosphate  (cytosol)
   Genes: C1Y58_RS10210

8. Adenylosuccinate Synthase, EC 6.3.4.4
   L-aspartate + GTP + IMP -> N6-(1,2-Dicarboxyethyl)-AMP + GDP + 2 proton + hydrogenphosphate  (cytosol)
   Genes: C1Y58_RS17305

9. 3, 5-Bisphosphate Nucleotidase, EC 3.1.3.7, 3.1.3.97
   Water + adenosine 3,5-bismonophosphate(4-) -> AMP + hydrogenphosphate  (cytosol)
   Genes: C1Y58_RS02025

10. ATPcytidine 5-Phosphotransferase, EC 2.7.1.213, 2.7.1.48
   ATP + Cytidine -> ADP + CMP + proton  (cytosol)
   Genes: C1Y58_RS08750 or (C1Y58_RS24305 or C1Y58_RS05840)

11. cytidine kinase (GTP), EC 2.7.1.213, 2.7.1.48
   Cytidine + GTP -> CMP + GDP + proton  (cytosol)
   Genes: C1Y58_RS08750 or (C1Y58_RS24305 or C1Y58_RS05840)

12. Cytidylate Kinase (CMP), EC 2.7.4.14, 2.7.4.25
   ATP + CMP <-> ADP + CDP  (cytosol)
   Genes: C1Y58_RS10915

13. Nucleoside-Diphosphate Kinase (ATP:CDP), EC 2.7.4.6
   ATP + CDP <-> ADP + CTP  (cytosol)
   Genes: C1Y58_RS22295

14. dCTP deaminase, EC 3.5.4.13
   CTP + Water + proton -> Ammonium + UTP  (cytosol)
   Genes: C1Y58_RS19235

15. CTP Synthase (NH3), EC 6.3.4.2
   ATP + Ammonium + UTP -> ADP + CTP + 2 proton + hydrogenphosphate  (cytosol)
   Genes: C1Y58_RS17980

16. ribonucleoside-triphosphate reductase (CTP), EC 1.17.4.2
   CTP + Reduced thioredoxin -> dCTP + Water + Oxidized thioredoxin  (cytosol)
   Genes: C1Y58_RS22080

17. dCTP deaminase, EC 3.5.4.13
   dCTP + Water + proton -> dUTP + Ammonium  (cytosol)
   Genes: C1Y58_RS19235

18. Nucleoside-Diphosphate Kinase (ATP:dUDP), EC 2.7.4.6
   ATP + dUDP <-> ADP + dUTP  (cytosol)
   Genes: C1Y58_RS22295

19. Nucleoside-Diphosphate Kinase (ATP:dCDP), EC 2.7.4.6
   ATP + dCDP <-> ADP + dCTP  (cytosol)
   Genes: C1Y58_RS22295

20. UTPcytidine 5-phosphotransferase, EC 2.7.1.48
   Cytidine + UTP -> CMP + proton + UDP  (cytosol)
   Genes: C1Y58_RS08750 or (C1Y58_RS24305 or C1Y58_RS05840)

21. Nucleoside-Diphosphate Kinase (ATP:UDP), EC 2.7.4.6
   ATP + UDP <-> ADP + UTP  (cytosol)
   Genes: C1Y58_RS22295

22. ribonucleoside-triphosphate reductase (UTP), EC 1.17.4.2
   Reduced thioredoxin + UTP -> dUTP + Water + Oxidized thioredoxin  (cytosol)
   Genes: C1Y58_RS22080

23. Cytidylate Kinase (dCMP), EC 2.7.4.13, 2.7.4.14, 2.7.4.25
   ATP + dCMP <-> ADP + dCDP  (cytosol)
   Genes: C1Y58_RS10915

24. Deoxyuridine Kinase (ATP:Deoxyuridine), EC 2.7.1.145, 2.7.1.21
   ATP + Deoxyuridine -> ADP + dUMP + proton  (cytosol)
   Genes: C1Y58_RS10250

25. Thymidylate Synthase, EC 2.1.1.45
   dUMP + 5,10-Methylenetetrahydrofolate -> 7,8-Dihydrofolate + dTMP  (cytosol)
   Genes: C1Y58_RS13490

26. DTMP Kinase, EC 2.7.4.12, 2.7.4.13, 2.7.4.9
   ATP + dTMP -> ADP + dTDP  (cytosol)
   Genes: C1Y58_RS22010

27. Nucleoside-Diphosphate Kinase (ATP:dTDP), EC 2.7.4.6
   ATP + dTDP <-> ADP + dTTP  (cytosol)
   Genes: C1Y58_RS22295

28. Deoxyuridine Phosphorylase, EC 2.4.2.1, 2.4.2.2, 2.4.2.3, 2.4.2.4
   Deoxyuridine + hydrogenphosphate <-> 2-Deoxy-D-ribose 1-phosphate + uracil  (cytosol)
   Genes: (C1Y58_RS06990 or C1Y58_RS23405 or C1Y58_RS10590 or C1Y58_RS02765) or C1Y58_RS16130

29. IMP Dehydrogenase, EC 1.1.1.205
   Water + IMP + Nicotinamide adenine dinucleotide -> proton + Nicotinamide adenine dinucleotide - reduced + Xanthosine 5-phosphate  (cytosol)
   Genes: C1Y58_RS02785 or C1Y58_RS05490 or C1Y58_RS05020

30. GMP Synthase, EC 6.3.5.2
   ATP + L-glutamine + Water + Xanthosine 5-phosphate -> AMP + L-glutamate + GMP + 2 proton + Diphosphate  (cytosol)
   Genes: C1Y58_RS08735 or C1Y58_RS24705

31. Guanylate Kinase (GMP:ATP), EC 2.7.4.8
   ATP + GMP <-> ADP + GDP  (cytosol)
   Genes: C1Y58_RS19960

32. guanylate kinase (GMPdATP), EC 2.7.4.8
   dATP + GMP <-> dADP + GDP  (cytosol)
   Genes: C1Y58_RS19960

33. Nucleoside-Diphosphate Kinase (ATP:dADP), EC 2.7.4.6
   ATP + dADP <-> ADP + dATP  (cytosol)
   Genes: C1Y58_RS22295

34. ATP:AMP Phosphotransferase Ec:2.7.4.11
   ATP + dAMP(2-) <-> ADP + dADP  (cytosol)
   Genes: C1Y58_RS14950

35. 5-Nucleotidase (GMP), EC 3.1.3.5
   GMP + Water -> Guanosine + hydrogenphosphate  (cytosol)
   Genes: C1Y58_RS17870 or C1Y58_RS13960 or C1Y58_RS20840

36. 5-Nucleotidase (XMP), EC 3.1.3.5
   Water + Xanthosine 5-phosphate -> hydrogenphosphate + xanthosine  (cytosol)
   Genes: C1Y58_RS17870 or C1Y58_RS13960 or C1Y58_RS20840

37. Purine-Nucleoside Phosphorylase (Xanthosine), EC 2.4.2.-, 2.4.2.1
   hydrogenphosphate + xanthosine <-> alpha-D-Ribose 1-phosphate + Xanthine  (cytosol)
   Genes: C1Y58_RS02765 or C1Y58_RS10590 or C1Y58_RS06990 or C1Y58_RS23405

38. Purine-Nucleoside Phosphorylase (Adenosine), EC 2.4.2.1
   Adenosine + hydrogenphosphate <-> Adenine + alpha-D-Ribose 1-phosphate  (cytosol)
   Genes: C1Y58_RS23405 or C1Y58_RS06990 or C1Y58_RS10590 or C1Y58_RS02765

39. adenine deaminase, EC 3.5.4.2
   Adenine + Water + proton -> Hypoxanthine + Ammonium  (cytosol)
   Genes: C1Y58_RS17630

40. hypoxanthine dehydrogenase, EC 1.17.1.4
   Water + Hypoxanthine + Nicotinamide adenine dinucleotide -> proton + Nicotinamide adenine dinucleotide - reduced + Xanthine  (cytosol)
   Genes: (C1Y58_RS17685 or C1Y58_RS17650) or (C1Y58_RS17695 or C1Y58_RS17640) or C1Y58_RS17645

41. Nucleoside-Diphosphate Kinase (ATP:GDP), EC 2.7.4.6
   ATP + GDP <-> ADP + GTP  (cytosol)
   Genes: C1Y58_RS22295

42. 5-Nucleotidase (AMP), EC 3.1.3.5
   AMP + Water -> Adenosine + hydrogenphosphate  (cytosol)
   Genes: C1Y58_RS13960 or C1Y58_RS20840 or C1Y58_RS17870

43. ribonucleoside-triphosphate reductase (ATP), EC 1.17.4.2
   ATP + Reduced thioredoxin -> dATP + Water + Oxidized thioredoxin  (cytosol)
   Genes: C1Y58_RS22080

44. ribonucleoside-triphosphate reductase (GTP), EC 1.17.4.2
   GTP + Reduced thioredoxin -> dGTP + Water + Oxidized thioredoxin  (cytosol)
   Genes: C1Y58_RS22080

45. Nucleoside-Diphosphate Kinase (ATP:dGDP), EC 2.7.4.6
   ATP + dGDP <-> ADP + dGTP  (cytosol)
   Genes: C1Y58_RS22295

46. Nucleoside triphosphate tripolyhydrolase, EC 3.1.5.1
   dGTP + Water -> Deoxyguanosine + triphosphate(5-)  (cytosol)
   Genes: C1Y58_RS05865

47. ATP:Deoxyguanosine 5-Phosphotransferase, EC 2.7.1.113
   ATP + Deoxyguanosine -> ADP + dGMP + proton  (cytosol)
   Genes: C1Y58_RS22595 and C1Y58_RS22595

48. Deoxyguanylate Kinase (dGMP:ATP), EC 2.7.4.12, 2.7.4.13, 2.7.4.8
   ATP + dGMP <-> ADP + dGDP  (cytosol)
   Genes: C1Y58_RS19960

49. 5-Nucleotidase (dGMP), EC 3.1.3.5, 3.1.3.89
   dGMP + Water -> Deoxyguanosine + hydrogenphosphate  (cytosol)
   Genes: C1Y58_RS20840 or C1Y58_RS13960 or C1Y58_RS17870

50. adenylate kinase (Inorganic triphosphate), EC 2.7.4.3
   AMP + triphosphate(5-) <-> ADP + Diphosphate  (cytosol)
   Genes: C1Y58_RS14950

51. Sulfate Adenylyltransferase, EC 2.7.7.4
   ATP + proton + sulfate -> 5-adenylyl sulfate(2-) + Diphosphate  (cytosol)
   Genes: C1Y58_RS02020 or C1Y58_RS02015

52. Thymidine Kinase (ATP:Thymidine), EC 2.7.1.145, 2.7.1.21
   ATP + Thymidine -> ADP + dTMP + proton  (cytosol)
   Genes: C1Y58_RS10250

53. ITPcytidine 5-phosphotransferase, EC 2.7.4.14
   Cytidine + ITP(3-) -> CMP + proton + IDP(3-)  (cytosol)
   Genes: C1Y58_RS10915

54. Nucleoside-Diphosphate Kinase (ATP:IDP), EC 2.7.4.6
   ATP + IDP(3-) <-> ADP + ITP(3-)  (cytosol)
   Genes: C1Y58_RS22295

55. Deoxyadenosine Deaminase, EC 3.5.4.4
   2-deoxyadenosine + Water + proton -> Deoxyinosine + Ammonium  (cytosol)
   Genes: C1Y58_RS22560 or C1Y58_RS25070

56. Deoxyadenosine Kinase, EC 2.7.1.145, 2.7.1.74, 2.7.1.76
   ATP + 2-deoxyadenosine -> ADP + dAMP(2-) + proton  (cytosol)
   Genes: C1Y58_RS22595 and C1Y58_RS22595

57. 5-Nucleotidase (dAMP), EC 3.1.3.5, 3.1.3.89
   dAMP(2-) + Water -> 2-deoxyadenosine + hydrogenphosphate  (cytosol)
   Genes: C1Y58_RS17870 or C1Y58_RS20840 or C1Y58_RS13960

Genes: C1Y58_RS06255, C1Y58_RS17630, C1Y58_RS14950, C1Y58_RS14550, C1Y58_RS10210, C1Y58_RS17305, C1Y58_RS02025, C1Y58_RS17980, C1Y58_RS08750, C1Y58_RS24305, C1Y58_RS05840, C1Y58_RS10915, C1Y58_RS22560, C1Y58_RS25070, C1Y58_RS22595, C1Y58_RS19235, C1Y58_RS19960, C1Y58_RS22010, C1Y58_RS10250, C1Y58_RS06990, C1Y58_RS23405, C1Y58_RS10590, C1Y58_RS02765, C1Y58_RS16130, C1Y58_RS08735, C1Y58_RS24705, C1Y58_RS17685, C1Y58_RS17650, C1Y58_RS17695, C1Y58_RS17640, C1Y58_RS17645, C1Y58_RS02785, C1Y58_RS05490, C1Y58_RS05020, C1Y58_RS22295, C1Y58_RS17870, C1Y58_RS13960, C1Y58_RS20840, C1Y58_RS05865, C1Y58_RS22080, C1Y58_RS02020, C1Y58_RS02015, C1Y58_RS13490

Subsystem: Nucleotide interconversion